AGORA2 Escherichia coli EC1862: Aminosugar metabolism
Organism: Escherichia coli EC1862
18 reactions and 29 genes.

reaction | equation | compartment | EC | gene rule | PMID
ACNML: N-Acetylneuraminate lyase | N-acetylneuraminate -> N-acetyl-D-mannosamine + Pyruvate | cytosol | 4.1.3.3 | (WP_000224714.1 or BE33_RS06395) or (BE33_RS06395 or WP_000224714.1) | -
AMANK: N-Acetyl-D-Mannosamine Kinase | N-acetyl-D-mannosamine + ATP -> N-acetyl-D-mannosamine 6-phosphate(2-) + ADP + proton | cytosol | 2.7.1.60 | WP_000209030.1 or BE33_RS06410 | -
AMANAPEr: N-acetylmannosamine 6-phosphate epimerase | N-acetyl-D-mannosamine 6-phosphate(2-) <-> N-acetyl-D-glucosamine 6-phosphate(2-) | cytosol | 5.1.3.9 | BE33_RS06405 or WP_001301938.1 | -
ACGAMPM: Phosphoacetylglucosamine Mutase | N-acetyl-D-glucosamine 6-phosphate(2-) <-> N-Acetyl-D-glucosamine 1-phosphate | cytosol | 5.4.2.3 | BE33_RS00480 or WP_000816471.1 | -
UAGDP: UDP-N-Acetylglucosamine Diphosphorylase | N-Acetyl-D-glucosamine 1-phosphate + proton + UTP -> Diphosphate + UDP-N-acetyl-alpha-D-glucosamine(2-) | cytosol | 2.7.7.23 | 1005547.3.4496_5_4.peg | -
UAG2E: UDP-N-acetylglucosamine 2-epimerase | UDP-N-acetyl-alpha-D-glucosamine(2-) <-> UDP-N-acetyl-D-mannosamine | cytosol | 5.1.3.14 | BE33_RS03425 | -
UACMAMO: UDP-N-acetyl-D-mannosamine oxidoreductase | Water + 2 Nicotinamide adenine dinucleotide + UDP-N-acetyl-D-mannosamine -> 3 proton + 2 Nicotinamide adenine dinucleotide - reduced + UDP-N-acetyl-D-mannosaminouronate | cytosol | 1.1.1.336 | BE33_RS03420 or WP_000006621.1 | -
UAG2EMA: UDP-N-acetyl-D-glucosamine 2-epimerase (Hydrolysis) | Water + UDP-N-acetyl-alpha-D-glucosamine(2-) <-> N-acetyl-D-mannosamine + proton + UDP | cytosol | 3.2.1.183, 5.1.3.14, 5.1.3.7 | BE33_RS03425 | -
AMAPH: N-Acetyl-D-mannosamine 6-phosphate hydrolase | N-acetyl-D-mannosamine + hydrogenphosphate <-> N-acetyl-D-mannosamine 6-phosphate(2-) + Water | cytosol | - | WP_001302045.1 | -
UAG4E: UDP-N-Acetylglucosamine 4-Epimerase | UDP-N-acetyl-alpha-D-glucosamine(2-) <-> UDP-N-acetyl-D-galactosamine(2-) | cytosol | 5.1.3.7 | BE33_RS21315 or (BE33_RS21315 or BE33_RS12705 or WP_001265448.1) | -
UAGAAT: UDP-N-acetylglucosamine acyltransferase | (R)-3-Hydroxytetradecanoyl-[acyl-carrier protein] + UDP-N-acetyl-alpha-D-glucosamine(2-) <-> acyl carrier protein + UDP-3-O-(3-hydroxytetradecanoyl)-N-acetylglucosamine | cytosol | 2.3.1.129 | WP_000565963.1 or BE33_RS24195 | -
UAGCVT_r: UDP-N-acetylglucosamine 1-carboxyvinyltransferase (EC 2.5.1.7) | Phosphoenolpyruvate + UDP-N-acetyl-alpha-D-glucosamine(2-) <-> hydrogenphosphate + UDP-N-acetyl-3-O-(1-carboxyvinyl)-D-glucosamine | cytosol | 2.5.1.7 | WP_000357265.1 or BE33_RS06540 | -
AGDC: N-Acetylglucosamine-6-Phosphate Deacetylase | N-acetyl-D-glucosamine 6-phosphate(2-) + Water -> Acetate + D-Glucosamine 6-phosphate | cytosol | 3.5.1.25 | WP_000271153.1 or BE33_RS21735 or WP_001301829.1 | -
G6PDA: Glucosamine-6-Phosphate Deaminase | D-Glucosamine 6-phosphate + Water -> D-Fructose 6-phosphate + Ammonium | cytosol | 3.5.99.6 | WP_001237072.1 or BE33_RS21730 | -
GF6PTA: Glutamine-Fructose-6-Phosphate Transaminase | D-Fructose 6-phosphate + L-glutamine -> D-Glucosamine 6-phosphate + L-glutamate | cytosol | 2.6.1.16 | 1005547.3.4495.peg | -
AHEXASE3: Hexosaminidase | N,N-diacetylchitobiose + Water <-> 2 N-acetyl-D-glucosamine | cytosol | 3.2.1.52 | WP_000529292.1 | -
G4E: UDPglucosamine 4-epimerase | UDP-glucosamine <-> UDP-galactosamine | cytosol | - | WP_001265448.1 or BE33_RS12705 or BE33_RS21315 | -
HEX10: Hexokinase (D-Glucosamine:ATP) | ATP + D-Glucosamine -> ADP + D-Glucosamine 6-phosphate + proton | cytosol | 2.7.1.1, 2.7.1.8 | BE33_RS11695 or WP_001208146.1 | -